Pathway: Flagellar assembly - Streptococcus pyogenes MGAS2096 (serotype M12)
KEGG pathway spj02040
Organism: Streptococcus pyogenes MGAS2096 (serotype M12) (Prokaryotes > Bacteria > Bacilli > Streptococcus)
Genes are placed on KEGG's reference pathway by orthology. The organism may not use every step.
Class: Cellular Processes > Cell motility

## Genes
- MGAS2096_Spy0778: Cystine-binding protein [K02424]
- MGAS2096_Spy0288: ABC transporter substrate-binding protein [K02424]
- rpoD (MGAS2096_Spy0664): RNA polymerase sigma factor rpoD [K03086]
